Starch and sucrose metabolism in an organism or community that the file does not name
Subsystem of YT_bin_29_pep (JianfengLiu1/Biohydrogen_GEMs_iMeta), a genome-scale metabolic model of an organism or community that the file does not name. It holds 8 reactions and 4 genes.
The model file names no subsystems; reactions are grouped by the subsystem or pathway that their identifiers have in BiGG, VMH, KEGG or MetaCyc, so a group may be only a fragment of its pathway.

1. Beta-glucosidase (BGLA), EC 3.2.1.21, 3.2.1.74
   Cellobiose + H2O <-> 2 D-Glucose  (cytosol)
   Genes: YT_bin_29_GM000221
   KEGG R00306, R06104; MetaNetX MNXR96241

2. Beta-fructofuranosidase (FFSD1r)
   H2O + Alpha,alpha'-Trehalose 6-phosphate <-> D-Fructose + D-Glucose 6-phosphate  (cytosol)
   MetaNetX MNXR99591

3. Glycogen synthase  ADPGlc   4 units (GLCS3_1)
   4 ADPglucose -> 4 ADP + Glycogen 4 units linear glucan + 4 H+  (cytosol)

4. 1 4 alpha glucan branching enzyme  glyg4n   bglyg4n (GLBRAN3)
   Glycogen 4 units linear glucan -> Branching glycogen 4 units  (cytosol)
   Genes: YT_bin_29_GM001603

5. Glycogen phosphorylase  4 units (GLCP4)
   Branching glycogen 4 units + 4 Phosphate -> 4 D-Glucose 1-phosphate  (cytosol)

6. RXN-12960 (MAK)
   ATP + Maltose <-> ADP + H+ + Alpha-maltose 1-phosphate  (cytosol)
   Genes: YT_bin_29_GM000284

7. Maltosyltransferase  4 units specific (MALTT)
   2 Alpha-maltose 1-phosphate -> Glycogen 4 units linear glucan + 2 Phosphate  (cytosol)

8. Alpha glucosidase (MALT), EC 3.2.1.20
   H2O + Maltose -> 2 D-Glucose  (cytosol)
   Genes: YT_bin_29_GM001408
   KEGG R00028; MetaNetX MNXR101350

Genes: YT_bin_29_GM000221, YT_bin_29_GM001603, YT_bin_29_GM000284, YT_bin_29_GM001408